Organism: Bos taurus
Category: Metabolic

## Reactions and transport
1. NADH + Dihydroxyacetone phosphate + Hydrogen Ion => NAD + Glycerol 3-phosphate; catalyst: Glycerol-3-phosphate dehydrogenase [NAD(+)], cytoplasmic (GPD1)
2. Decanoyl-CoA + Glycerol 3-phosphate => Coenzyme A + LPA(10:0/0:0); catalyst: Dihydroxyacetone phosphate acyltransferase (GNPAT)
3. Transport: LPA(10:0/0:0) [Mitochondrial Outer Membrane] => LPA(10:0/0:0) [Endoplasmic Reticulum Membrane]
4. Lauroyl-CoA + LPA(10:0/0:0) => Coenzyme A + PA(10:0/12:0); catalyst: 1-acyl-sn-glycerol-3-phosphate acyltransferase alpha (AGPAT1)
5. PA(10:0/12:0) + Water => DG(10:0/12:0/0:0) + Phosphate; catalyst: Lipin 1 (LPIN1)
6. DG(10:0/12:0/0:0) + Tetradecanoyl-CoA => TG(10:0/12:0/14:0) + Coenzyme A; catalyst: Diacylglycerol O-acyltransferase 1 (DGAT1)

## Linked pathways
Glycolysis via Dihydroxyacetone phosphate

## Proteins
Glycerol-3-phosphate dehydrogenase [NAD(+)], cytoplasmic (GPD1, Q5EA88); Dihydroxyacetone phosphate acyltransferase (GNPAT, A4IF87); Lipin 1 (LPIN1, E1BPE8); Diacylglycerol O-acyltransferase 1 (DGAT1, Q8MK44); 1-acyl-sn-glycerol-3-phosphate acyltransferase alpha (AGPAT1, Q95JH2)

## Metabolites
Coenzyme A; DG(10:0/12:0/0:0); Decanoyl-CoA; Dihydroxyacetone phosphate; Glycerol 3-phosphate; Hydrogen Ion; LPA(10:0/0:0); Lauroyl-CoA; NAD; NADH; PA(10:0/12:0); Phosphate; TG(10:0/12:0/14:0); Tetradecanoyl-CoA; Water

## Description
A triglyceride (TG, triacylglycerol, TAG, or triacylglyceride) is an ester derived from glycerol and three fatty acids. Triglycerides are the main constituents of body fat in humans and other animals, as well as vegetable fat. They are also present in the blood to enable the bidirectional transference of adipose fat and blood glucose from the liver, and are a major component of human skin oils (Wikipedia). De novo biosynthesis of triglycerides is also known as the phosphatidic acid pathway, and it is mainly associated with the liver and adipose tissue. All membrane-localized enzymes are coloured dark green in the image. First, dihydroxyacetone phosphate (or glycerone phosphate) from glycolysis is used by the cytosolic enzyme glycerol-3-phosphate dehydrogenase [NAD(+)] to synthesize sn-glycerol 3-phosphate. Second, the mitochondrial outer membrane enzyme glycerol-3-phosphate acyltransferase esterifies an acyl-group to the sn-1 position of sn-glycerol 3-phosphate to form 1-acyl-sn-glycerol 3-phosphate (lysophosphatidic acid or LPA). The next three steps are localized to the endoplasmic reticulum membrane. The enzyme 1-acyl-sn-glycerol-3-phosphate acyltransferase converts LPA into phosphatidic acid (1,2-diacyl-sn-glycerol 3-phosphate) by esterifying an acyl-group to the sn-2 position of the glycerol backbone. Next, magnesium-dependent phosphatidate phosphatase catalyzes the conversion of phosphatidic acid into diacylglycerol. Last, the enzyme diacylglycerol O-acyltransferase synthesizes triacylglycerol from diacylglycerol and a fatty acyl-CoA.

Pathway: De Novo Triacylglycerol Biosynthesis TG(10:0/12:0/14:0) (SMP0108445, PW109487)